GCA_002959915.1 (dienerlab/2026_strain_course): 3,8-divinyl-chlorophyllide a biosynthesis III (aerobic, light independent)
Organism: an organism or community that the file does not name
5 reactions and 2 genes.

- 4 H+ + UroporphyrinogenIII → 4 CO2 + CoproporphyrinogenIII in the cytosol. Uroporphyrinogen-III carboxy-lyase (EC 4.1.1.37), encoded by PPDE01000003_1_55.
- 3 O2 + 2 ProtoporphyrinogenIX → 6 H2O + 2 Protoporphyrin in the cytosol. Protoporphyrinogen-IX:oxygen oxidoreductase (EC 1.3.3.4), encoded by PPDE01000003_1_57.
- 4 H+ + UroporphyrinogenI → 4 CO2 + CoproporphyrinogenI in the cytosol. Uroporphyrinogen I carboxy-lyase (EC 4.1.1.37), encoded by PPDE01000003_1_55.
- 1.5 O2 + ProtoporphyrinogenIX → 3 H2O + Protoporphyrin in the cytosol. protoporphyrinogen oxidase (aerobic) (EC 1.3.3.4), encoded by PPDE01000003_1_57.
- 3 Fumarate + ProtoporphyrinogenIX → 3 Succinate + Protoporphyrin in the cytosol. protoporphyrinogen oxidase (anaerobic) (EC 1.3.3.4), encoded by PPDE01000003_1_57.

Genes: PPDE01000003_1_55, PPDE01000003_1_57